MetaCyc:pyrimidine ribonucleotides interconversion in an organism or community that the file does not name
Subsystem of Model Exported from COBRA Toolbox (emilpaulitz/PCM), a genome-scale metabolic model of an organism or community that the file does not name. It holds 6 reactions and 2 genes.

1. ATP:UDP phosphotransferase, EC 2.7.4.6
   Adenosine 5-triphosphate + Uridine diphosphate + 0.00284732 prot_G01474 → Adenosine 5-diphosphate + Uridine triphosphate  (chloroplast)
   Genes: ATN13_5G62130

2. ATP:UMP phosphotransferase (reversible), EC 2.7.4.14, 2.7.4.22
   Adenosine 5-diphosphate + Uridine diphosphate + 1.17539 prot_Q9LSA9 → Adenosine 5-triphosphate + Uridine 5-phosphate  (chloroplast)
   Genes: At3g18680

3. ATP:UMP phosphotransferase, EC 2.7.4.14, 2.7.4.22
   Adenosine 5-triphosphate + Uridine 5-phosphate + 1.17539 prot_Q9LSA9 → Adenosine 5-diphosphate + Uridine diphosphate  (chloroplast)
   Genes: At3g18680

4. ATP:CMP phosphotransferase (reversible), EC 2.7.4.14, 2.7.4.25
   Adenosine 5-diphosphate + CDP + 0.447201 prot_standard → Adenosine 5-triphosphate + Cytidine 5-monophosphate  (chloroplast)
   Note: Imported from aragem model, gpr from Uniprot

5. ATP:CMP phosphotransferase, EC 2.7.4.14, 2.7.4.25
   Adenosine 5-triphosphate + Cytidine 5-monophosphate + 0.447201 prot_standard → Adenosine 5-diphosphate + CDP  (chloroplast)
   Note: Imported from aragem model, gpr from Uniprot

6. ATP:CDP phosphotransferase, EC 2.7.4.6
   Adenosine 5-triphosphate + CDP + 0.00284732 prot_G01474 → Adenosine 5-diphosphate + Cytidine triphosphate  (chloroplast)
   Genes: ATN13_5G62130

Genes: ATN13_5G62130, At3g18680